One subsystem of AGORA2 Streptococcus anginosus ERR2221320, a genome-scale metabolic model of Streptococcus anginosus ERR2221320, version 2.01: 3 reactions and 4 genes.

1. prephenate dehydrogenase, EC 1.3.1.12
   Nicotinamide adenine dinucleotide + Prephenate => 3-(4-hydroxyphenyl)pyruvate + Carbon dioxide + Nicotinamide adenine dinucleotide - reduced  (cytosol)
   Genes: ERR2221320.contigs.RAST.CDS.1225

2. Tyrosine Transaminase, EC 2.6.1.1, 2.6.1.5, 2.6.1.57, 2.6.1.9
   2-Oxoglutarate + L-tyrosine <=> 3-(4-hydroxyphenyl)pyruvate + L-glutamate  (cytosol)
   Genes: (ERR2221320.contigs.RAST.CDS.557 or ERR2221320.contigs.RAST.CDS.410) or ERR2221320.contigs.RAST.CDS.154

3. PrephenateNADP+ oxidoreductase(decarboxylating), EC 1.3.1.13
   Nicotinamide adenine dinucleotide phosphate + Prephenate => 3-(4-hydroxyphenyl)pyruvate + Carbon dioxide + Nicotinamide adenine dinucleotide phosphate - reduced  (cytosol)
   Genes: ERR2221320.contigs.RAST.CDS.1225

Subsystem: Tyrosine metabolism